One subsystem of Gut microbiome atlas model msp_0140, a genome-scale metabolic model of Klebsiella oxytoca (metagenomic species pangenome msp_0140): 23 reactions.
The model file names no subsystems; reactions are grouped by the subsystem or pathway that their identifiers have in BiGG, VMH, KEGG or MetaCyc, so a group may be only a fragment of its pathway.

reaction | equation | compartment | EC | gene rule | PMID
UDPglucose 4-epimerase | UDP-glucose <=> UDP-galactose | cytosol | 5.1.3.2 | - | -
UDP-D-galactopyranose furanomutase | UDP-galactose <=> UDP-D-galacto-1,4-furanose | cytosol | 5.4.99.9 | - | -
Galactosylglycerol galactohydrolase | H2O + Galactosylglycerol => Glycerol + Galactose | cytosol | 3.2.1.22 | - | -
ATP:D-galactose 1-phosphotransferase | ATP + Galactose => ADP + D-Galactose 1-phosphate | cytosol | 2.7.1.6 | - | -
D-Galactose:oxygen 6-oxidoreductase | H2O + O2 + Galactose => H2O2 + H+ + D-Galactonate | cytosol | 1.1.3.9 | - | -
D-Galactonate hydro-lyase | D-Galactonate => H2O + 2-Dehydro-3-deoxy-D-galactonate | cytosol | 4.2.1.6 | - | -
D-Galactose:NAD+ 1-oxidoreductase | NADH + H+ + Galactose <=> NAD + Dulcose | cytosol | 1.1.1.21 | - | -
D-Galactose:NADP+ 1-oxidoreductase | NADPH + H+ + Galactose <=> NADP + Dulcose | cytosol | 1.1.1.21 | - | -
1-alpha-D-Galactosyl-myo-inositol galactohydrolase | H2O + Galactinol => Galactose + L-Inositol | cytosol | 3.2.1.22 | - | -
Epimelibiose galactohydrolase | H2O + Epimelibiose => Galactose + D-Mannose | cytosol | 3.2.1.22 | - | -
Melibiitol galactohydrolase | H2O + Melibiitol => Galactose + Sorbitol | cytosol | 3.2.1.22 | - | -
ATP:D-tagatose-6-phosphate 1-phosphotransferase | ATP + D-Tagatose 6-phosphate => ADP + D-Tagatose 1,6-biphosphate | cytosol | 2.7.1.11, 2.7.1.144, 2.7.1.145, 2.7.1.56 | - | -
D-Tagatose 1,6-bisphosphate triosephosphate lyase | D-Tagatose 1,6-biphosphate <=> Glycerone-phosphate + Glyceraldehyde3-phosphate | cytosol | 4.1.2.40 | - | -
ITP:D-Tagatose 6-phosphate 1-phosphotransferase | ITP + D-Tagatose 6-phosphate <=> IDP + D-Tagatose 1,6-biphosphate | cytosol | 2.7.1.11 | - | -
CTP:D-Tagatose 6-phosphate 1-phosphotransferase | CTP + D-Tagatose 6-phosphate => CDP + D-Tagatose 1,6-biphosphate | cytosol | 2.7.1.11 | - | -
UTP:D-Tagatose 6-phosphate 1-phosphotransferase | UTP + D-Tagatose 6-phosphate => UDP + D-Tagatose 1,6-biphosphate | cytosol | 2.7.1.11 | - | -
a-galactosidase (stachyose) | H2O + Stachyose => Galactose + Melitose | cytosol | 3.2.1.22 | - | -
Raffinose galactohydrolase | H2O + Melitose => Sucrose + Galactose | cytosol | 3.2.1.22 | - | -
alpha-D-Glucoside glucohydrolase | H2O + Sucrose => D-Glucose + D-Fructose | cytosol | 3.2.1.20, 3.2.1.26, 3.2.1.48 | - | -
rxn03838 | H2O + Manninotriose => Galactose + Melibiose | cytosol | 3.2.1.22 | - | -
alpha-D-Glucoside glucohydrolase | H2O + Melibiose => D-Glucose + Galactose | cytosol | 3.2.1.20, 3.2.1.22 | - | -
Protein-N(pai)-phosphohistidine:N-Acetyl-D-galactosamine | H+ + N-Acetyl-D-chondrosamine + Protein N-pros-phosphohistidine => N-Acetyl-D-galactosamine 6-phosphate + Protein histidine | cytosol | 2.7.1.69 | - | -
Protein-N(pai)-phosphohistidine:D-Galactosamine | H+ + D-Chondrosamine + Protein N-pros-phosphohistidine => D-Galactosamine 6-phosphate + Protein histidine | cytosol | 2.7.1.69 | - | -

Subsystem: Galactose metabolism